One subsystem of Enterococcus faecium 504 (maitevs/proyecto_redes), a genome-scale metabolic model of Enterococcus faecium 504: 5 reactions and 13 genes.
The model file names no subsystems; reactions are grouped by the subsystem or pathway that their identifiers have in BiGG, VMH, KEGG or MetaCyc, so a group may be only a fragment of its pathway.

reaction | equation | compartment | EC | gene rule | PMID
Hydroxymethylglutaryl CoA reductase (ir) | 2 H+ + Hydroxymethylglutaryl-CoA + 2 NADH → CoA + (R)-mevalonate + 2 NAD+ | cytosol | - | HMPREF1347_RS0103595 | -
Mevalonate Kinase (ATP) Cytosol | ATP-energy + (R)-mevalonate → (R)-5-phosphonatomevalonate(3-) + ADP + H+ | cytosol | - | HMPREF1347_RS12200 or mvk [WP_002288231_1] or WP_002376134.1 or WP_002319309.1 or HMPREF1347_RS10320 or HMPREF1347_RS07300 | -
Phosphomevalonate Kinase, Cytosol | (R)-5-phosphonatomevalonate(3-) + ATP-energy → (R)-5-Diphosphomevalonate + ADP | cytosol | - | WP_002377004.1 or HMPREF1347_RS12190 | -
Diphosphomevalonate Decarboxylase, Cytosol | (R)-5-Diphosphomevalonate + ATP-energy → ADP + CO2 + Isopentenyl diphosphate + phosphate | cytosol | - | HMPREF1347_RS12195 or WP_002317094.1 | -
(2E,6E)-farnesyl-diphosphate diphosphate-lyase(alpha-farnesene-forming) | Farnesyl diphosphate ⇌ Alpha-Farnesene + Diphosphate | cytosol | - | WP_002319105.1 or HMPREF1347_RS09265 | -

Genes: HMPREF1347_RS12195, WP_002317094.1, HMPREF1347_RS12200, mvk, WP_002376134.1, WP_002319309.1, HMPREF1347_RS10320, HMPREF1347_RS07300, WP_002377004.1, HMPREF1347_RS12190, HMPREF1347_RS0103595, WP_002319105.1, HMPREF1347_RS09265

Subsystem: Squalene and cholesterol synthesis